1408452.3 (emmamglass/ProbioticsAndWomensHealth): Glycerophospholipid metabolism
Organism: Mycobacterium genavense ATCC 51234
18 reactions and 23 genes.
The model file names no subsystems; reactions are grouped by the subsystem or pathway that their identifiers have in BiGG, VMH, KEGG or MetaCyc, so a group may be only a fragment of its pathway.
Gene identifiers with a prefix, such as mfj:MFLOJ_28310, appear to be sequence matches in KEGG and can belong to other species.

1. Phsophatidyl-L-serine carboxy-lyase (rxn06090_c), EC 4.1.1.65
   ps_BS + H+ <=> Phosphatidylethanolamine + CO2  (cytosol)
   Genes: mfj:MFLOJ_28310 or tpar:AV541_04870

2. Phosphatidylethanolamine phosphatidohydrolase (rxn06086_c), EC 3.1.4.4
   H2O + Phosphatidylethanolamine <=> H+ + Aminoethanol + 1,2-diacyl-sn-glycerol 3-phosphate  (cytosol)
   Genes: nwa:Nwat_1713

3. CTP:phosphatidate cytidyltransferase (rxn06043_c), EC 2.7.7.41
   CTP + 1,2-diacyl-sn-glycerol 3-phosphate <=> PPi + CDP-diacylglycerol  (cytosol)
   Genes: mfj:MFLOJ_16110 or mfj:MFLOJ_18990

4. Cdp-Diacylglycerol:Phosphatidylglycerol 3-Phosphatidyltransferase (rxn06081_c), EC 2.7.8.-
   CDP-diacylglycerol + Phosphatidylglycerol <=> Cardiolipin + CMP + H+  (cytosol)
   Genes: mshg:MSG_02588

5. cardiolipin synthase (rxn07267_c), EC 2.7.8.-
   2 Phosphatidylglycerol <=> Glycerol + Cardiolipin  (cytosol)
   Genes: caba:SBC2_45820 or xph:XppCFBP6546_13635

6. CDPdiacylglycerol:sn-glycerol-3-phosphate 3-phosphatidyltransferase (rxn06045_c), EC 2.7.8.5
   Glycerol-3-phosphate + CDP-diacylglycerol <=> Phosphatidylglycerophosphate + CMP + H+  (cytosol)
   Genes: mfj:MFLOJ_13120 or mfj:MFLOJ_18970 or mfj:MFLOJ_14560

7. Phosphatidylcholine phosphatidohydrolase (rxn05963_c), EC 3.1.4.4
   Lecithin + H2O <=> H+ + Choline + 1,2-diacyl-sn-glycerol 3-phosphate  (cytosol)
   Genes: nwa:Nwat_1713

8. Phosphatidylethanolamine 2-acylhydrolase (rxn06088_c), EC 3.1.1.4
   H2O + Phosphatidylethanolamine <=> L-2-Lysophosphatidylethanolamine + Carboxylic acid + H+  (cytosol)
   Genes: alt:ambt_04840

9. L-2-Lysophosphatidylethanolamine aldehydohydrolase (rxn02450_c), EC 3.1.1.5
   L-1-Lysophosphatidylethanolamine + H2O <=> Carboxylic acid + H+ + Glycerophosphoethanolamine  (cytosol)
   Genes: aym:YM304_37040 or dal:Dalk_2094 or rhg:EXZ61_03770

10. 1-Acyl-sn-glycero-3-phosphoethanolamine aldehydohydrolase (rxn06375_c), EC 3.1.1.5
   L-2-Lysophosphatidylethanolamine + H2O <=> Carboxylic acid + H+ + Glycerophosphoethanolamine  (cytosol)
   Genes: aym:YM304_37040 or dal:Dalk_2094 or rhg:EXZ61_03770

11. 2-Lysophosphatidylcholine Acylhydrolase (rxn15666_c), EC 3.1.1.5
   2-Lysolecithin + H2O <=> Carboxylic acid + H+ + Glycerophosphocholine  (cytosol)
   Genes: aym:YM304_37040 or dal:Dalk_2094 or rhg:EXZ61_03770

12. Sn-Glycero-3-Phosphocholine Glycerophosphohydrolase (rxn33398_c), EC 3.1.4.2, 3.1.4.46
   Glycerophosphocholine + H2O => Choline + H+ + Glycerol-3-phosphate  (cytosol)
   Genes: mfj:MFLOJ_40490 or mfj:MFLOJ_36160 or dva:DAD186_20950

13. 1.1.1.8-RXN (rxn37873_c), EC 1.1.1.94
   NAD + Glycerol-3-phosphate <=> NADH + H+ + Glycerone-phosphate  (cytosol)
   Genes: mfj:MFLOJ_17140 or mshg:MSG_00794 or mfj:MFLOJ_26770

14. Glycerol-3-Phosphate Dehydrogenase (Nad(P)+)-(Nadp) (rxn31786_c), EC 1.1.1.94
   NADP + Glycerol-3-phosphate <=> NADPH + H+ + Glycerone-phosphate  (cytosol)
   Genes: mfj:MFLOJ_17140 or mshg:MSG_00794 or mfj:MFLOJ_26770

15. RXN-6841 (rxn28327_c), EC 1.1.5.3, 1.1.99.5
   FAD + Glycerol-3-phosphate <=> Glycerone-phosphate + FADH2  (cytosol)
   Genes: mfj:MFLOJ_00410 or mfj:MFLOJ_22560

16. 2-Acyl-sn-glycero-3-phosphocholine acylhydrolase (rxn15365_c), EC 3.1.1.5
   3-Lysolecithin + H2O <=> H+ + Glycerophosphocholine + Fatty acid  (cytosol)
   Genes: aym:YM304_37040 or dal:Dalk_2094 or rhg:EXZ61_03770

17. Phosphatidylcholine 2-acylhydrolase (rxn15169_c), EC 3.1.1.4
   H2O + Lecithin <=> H+ + 2-Lysolecithin + Fatty acid  (cytosol)
   Genes: alt:ambt_04840

18. Glycerophosphodiester phosphodiesterase (Glycerophosphoethanolamine) (rxn29959_c), EC 3.1.4.2, 3.1.4.46
   Glycerophosphoethanolamine + H2O => Glycerol-3-phosphate + Aminoethanol + H+  (cytosol)
   Genes: mfj:MFLOJ_40490 or mfj:MFLOJ_36160 or dva:DAD186_20950

Genes: mfj:MFLOJ_28310, tpar:AV541_04870, mfj:MFLOJ_40490, mfj:MFLOJ_36160, dva:DAD186_20950, mshg:MSG_02588, mfj:MFLOJ_13120, mfj:MFLOJ_18970, mfj:MFLOJ_14560, caba:SBC2_45820, xph:XppCFBP6546_13635, mfj:MFLOJ_16110, mfj:MFLOJ_18990, aym:YM304_37040, dal:Dalk_2094, rhg:EXZ61_03770, mfj:MFLOJ_17140, mshg:MSG_00794, mfj:MFLOJ_26770, mfj:MFLOJ_00410, mfj:MFLOJ_22560, nwa:Nwat_1713, alt:ambt_04840